EMBL GEMs Loktanella vestfoldensis SMR4r: Histidine metabolism
Organism: Loktanella vestfoldensis SMR4r
11 reactions and 13 genes.
The model file names no subsystems; reactions are grouped by the subsystem or pathway that their identifiers have in BiGG, VMH, KEGG or MetaCyc, so a group may be only a fragment of its pathway.

1. N-Formyl-L-glutamate amidohydrolase, EC 3.5.1.68
   H2O + N-Formyl-L-glutamate => Formate + L-Glutamate + 2 H+  (cytosol)
   Genes: WP_087210715.1

2. Histidinol-phosphate transaminase, EC 2.6.1.9
   L-Glutamate + 3-(Imidazol-4-yl)-2-oxopropyl phosphate => 2-Oxoglutarate + L-Histidinol phosphate  (cytosol)
   Genes: WP_087206114.1 or WP_087209137.1

3. Histidinol-phosphatase, EC 3.1.3.15
   H2O + L-Histidinol phosphate => L-Histidinol + Phosphate  (cytosol)
   Genes: WP_087208916.1

4. Histidinol dehydrogenase, EC 1.1.1.23
   H2O + L-Histidinol + 2 NAD+ => 3 H+ + L-Histidine + 2 NADH  (cytosol)
   Genes: WP_087206470.1

5. Phosphoribosylpyrophosphate synthetase, EC 2.7.6.1
   ATP + Alpha-D-Ribose 5-phosphate <=> AMP + H+ + 5-Phospho-alpha-D-ribose 1-diphosphate  (cytosol)
   Genes: WP_087205808.1

6. ATP phosphoribosyltransferase, EC 2.4.2.17
   ATP + 5-Phospho-alpha-D-ribose 1-diphosphate => Diphosphate + 1-(5-Phosphoribosyl)-ATP  (cytosol)
   Genes: WP_087206236.1

7. Phosphoribosyl-ATP pyrophosphatase, EC 3.6.1.31
   H2O + 1-(5-Phosphoribosyl)-ATP => H+ + Diphosphate + 1-(5-Phosphoribosyl)-AMP  (cytosol)
   Genes: WP_087206543.1 or WP_087207070.1

8. Phosphoribosyl-AMP cyclohydrolase, EC 3.5.4.19
   H2O + 1-(5-Phosphoribosyl)-AMP => 1-(5-Phosphoribosyl)-5-[(5-phosphoribosylamino)methylideneamino]imidazole-4-carboxamide  (cytosol)
   Genes: WP_087206543.1 or WP_087207070.1

9. 1-(5-phosphoribosyl)-5-[(5-phosphoribosylamino)methylideneamino)imidazole-4-carboxamide isomerase, EC 5.3.1.16
   1-(5-Phosphoribosyl)-5-[(5-phosphoribosylamino)methylideneamino]imidazole-4-carboxamide <=> 5-[(5-phospho-1-deoxyribulos-1-ylamino)methylideneamino]-1-(5-phosphoribosyl)imidazole-4-carboxamide  (cytosol)
   Genes: WP_087212619.1

10. Imidazole-glycerol-3-phosphate synthase, EC 4.1.3.-
   L-Glutamine + 5-[(5-phospho-1-deoxyribulos-1-ylamino)methylideneamino]-1-(5-phosphoribosyl)imidazole-4-carboxamide => 5-Amino-1-(5-Phospho-D-ribosyl)imidazole-4-carboxamide + D-erythro-1-(Imidazol-4-yl)glycerol 3-phosphate + L-Glutamate + H+  (cytosol)
   Genes: WP_087206544.1 or WP_087206547.1 or (WP_087206544.1 and WP_087206547.1)

11. Imidazoleglycerol-phosphate dehydratase, EC 4.2.1.19
   D-erythro-1-(Imidazol-4-yl)glycerol 3-phosphate => H2O + 3-(Imidazol-4-yl)-2-oxopropyl phosphate  (cytosol)
   Genes: WP_087212622.1

Genes: WP_087206236.1, WP_087206470.1, WP_087208916.1, WP_087206114.1, WP_087209137.1, WP_087206544.1, WP_087206547.1, WP_087212622.1, WP_087210715.1, WP_087206543.1, WP_087207070.1, WP_087212619.1, WP_087205808.1